One subsystem of Bifidobacterium_longum_MODEL (pavan-kumar-s/community_modelling), a genome-scale metabolic model of Bifidobacterium longum: 13 reactions and 6 genes.
The model file names no subsystems; reactions are grouped by the subsystem or pathway that their identifiers have in BiGG, VMH, KEGG or MetaCyc, so a group may be only a fragment of its pathway.

1. L-Tyrosine:2-oxoglutarate aminotransferase, EC 2.6.1.57, 2.6.1.5, 2.6.1.9, 2.6.1.1
   2-Oxoglutarate + L-Tyrosine <-> L-Glutamate + p-hydroxyphenylpyruvate  (cytosol)
   Genes: Bifidobacterium_longum.CDS.543 or Bifidobacterium_longum.CDS.543 or (Bifidobacterium_longum.CDS.1649 and Bifidobacterium_longum.CDS.2122 and Bifidobacterium_longum.CDS.125 and Bifidobacterium_longum.CDS.2130 and Bifidobacterium_longum.CDS.543) or Bifidobacterium_longum.CDS.1190

2. Chorismate hydroxymutase, EC 5.4.99.6, 5.4.4.2
   Chorismate -> Isochorismate  (cytosol)

3. (1R,6R)-6-hydroxy-2-succinylcyclohexa-2,4-diene-1-carboxylate hydrolyase (2-succinylbenzoate-forming), EC 4.2.1.113
   SHCHC -> H2O + Succinylbenzoate  (cytosol)

4. O-Succinylbenzoate:CoA ligase (AMP-forming), EC 6.2.1.26
   ATP + Succinylbenzoate + CoA -> Succinylbenzoyl-CoA + PPi + H+ + AMP  (cytosol)

5. O-Succinylbenzoyl-CoA 1,4-dihydroxy-2-naphthoate-lyase, EC 4.1.3.36
   Succinylbenzoyl-CoA -> 1-4-Dihydroxy-2-naphthoate + CoA  (cytosol)

6. chorismate pyruvate-lyase (4-hydroxybenzoate-forming), EC 4.1.3.40
   Chorismate -> Pyruvate + 4-Hydroxybenzoate  (cytosol)

7. all-trans-octaprenyl-diphosphate:4-hydroxybenzoate 3-octaprenyltransferase, EC 2.5.1.39, 2.5.1.-
   Farnesylfarnesylgeraniol + 4-Hydroxybenzoate -> H+ + 3-Octaprenyl-4-hydroxybenzoate + PPi  (cytosol)

8. 3-octaprenyl-4-hydroxybenzoate carboxy-lyase, EC 4.1.1.-
   H+ + 3-Octaprenyl-4-hydroxybenzoate -> CO2 + 2-Octaprenylphenol  (cytosol)

9. S-adenosyl-L-methionine:3-(all-trans-octaprenyl)benzene-1,2-diol 2-O-methyltransferase, EC 2.1.1.222
   2-Octaprenyl-6-hydroxyphenol + S-Adenosyl-L-methionine -> 2-Octaprenyl-6-methoxyphenol + S-Adenosyl-homocysteine + H+  (cytosol)

10. rxn03396, EC 1.14.13.-
   O2 + 2-Octaprenyl-6-methoxyphenol + NADPH -> NADP + H+ + 2-Octaprenyl-6-methoxy-1,4-benzoquinone + H2O  (cytosol)

11. rxn03397_c0, EC 2.1.1.201
   2-Octaprenyl-6-methoxy-1,4-benzoquinone + S-Adenosyl-L-methionine -> H+ + 2-Octaprenyl-3-methyl-6-methoxy-1,4-benzoquinone + S-Adenosyl-homocysteine  (cytosol)

12. 2-Octaprenyl-3-methyl-6-methoxy-1,4-benzoquinone ,NADPH2:oxygen oxidoreductase, EC 1.14.13.-
   2-Octaprenyl-3-methyl-6-methoxy-1,4-benzoquinone + H+ + O2 + NADPH -> NADP + 2-Octaprenyl-3-methyl-5-hydroxy-6-methoxy-1,4-benzoquinone + H2O  (cytosol)

13. 3-demethylubiquinone-9 3-o-methyltransferase, EC 2.1.1.64
   S-Adenosyl-L-methionine + 2-Octaprenyl-3-methyl-5-hydroxy-6-methoxy-1,4-benzoquinone -> Ubiquinone-8 + S-Adenosyl-homocysteine + H+  (cytosol)

Genes: Bifidobacterium_longum.CDS.543, Bifidobacterium_longum.CDS.1649, Bifidobacterium_longum.CDS.2122, Bifidobacterium_longum.CDS.125, Bifidobacterium_longum.CDS.2130, Bifidobacterium_longum.CDS.1190

Subsystem: Ubiquinone and other terpenoid-quinone biosynthesis